# Biosynthesis of secondary metabolites - Roseateles depolymerans (part 2 of 3)
KEGG pathway rdp01110
Organism: Roseateles depolymerans (Prokaryotes > Bacteria > Betaproteobacteria > Roseateles)
Projected from a reference pathway through KEGG orthologs, so not all of it need apply to this organism.

Lysine biosynthesis, DAP aminotransferase pathway, aspartate => lysine (module M00527, partly present):
6. LL-2,6-Diaminoheptanedioate <=> meso-2,6-Diaminoheptanedioate (R02735, EC 5.1.1.7). Catalysed by diaminopimelate epimerase: RD2015_668.
7. meso-2,6-Diaminoheptanedioate <=> L-Lysine. meso-2,6-Diaminoheptanedioate <=> L-Lysine + CO2 (R00451, EC 4.1.1.20). Catalysed by diaminopimelate decarboxylase: RD2015_1652, RD2015_2930.

Pantothenate biosynthesis, valine/L-aspartate => pantothenate (module M00119, partly present):
1. L-Valine <=> 3-Methyl-2-oxobutanoic acid. Reaction R01214 (RD2015_245), as in step 5 of module M00019.
2. 3-Methyl-2-oxobutanoic acid <=> 2-Dehydropantoate. 5,10-Methylenetetrahydrofolate + 3-Methyl-2-oxobutanoic acid + H2O <=> Tetrahydrofolate + 2-Dehydropantoate (R01226, EC 2.1.2.11). Catalysed by 3-methyl-2-oxobutanoate hydroxymethyltransferase: RD2015_155.
3. 2-Dehydropantoate <=> (R)-Pantoate. (R)-Pantoate + NADP+ <=> 2-Dehydropantoate + NADPH + H+ (R02472, EC 1.1.1.169). Catalysed by 2-dehydropantoate 2-reductase: RD2015_1408, RD2015_3804.
4. New starting compound: L-Aspartate <=> beta-Alanine. Reaction R00489. No gene is listed for this step.
5. (R)-Pantoate + beta-Alanine <=> Pantothenate. ATP + (R)-Pantoate + beta-Alanine <=> AMP + Diphosphate + Pantothenate (R02473, EC 6.3.2.1). Catalysed by pantoate--beta-alanine ligase: RD2015_156.

Ornithine-ammonia cycle (module M00978, partly present):
1. Ammonia <=> L-Glutamine. Reaction R00253. No gene is listed for this step.
2. L-Glutamine <=> Carbamoyl phosphate. 2 ATP + L-Glutamine + HCO3- + H2O <=> 2 ADP + Orthophosphate + L-Glutamate + Carbamoyl phosphate (R00575, EC 6.3.5.5). Catalysed by carbamoyl-phosphate synthase large subunit: RD2015_2130; carbamoyl-phosphate synthase small subunit: RD2015_2129.
3. Carbamoyl phosphate <=> L-Citrulline. Carbamoyl phosphate + L-Ornithine <=> Orthophosphate + L-Citrulline (R01398, EC 2.1.3.3). Catalysed by ornithine carbamoyltransferase: RD2015_3639.
4. L-Citrulline <=> N-(L-Arginino)succinate. ATP + L-Citrulline + L-Aspartate <=> AMP + Diphosphate + N-(L-Arginino)succinate (R01954, EC 6.3.4.5). Catalysed by argininosuccinate synthase: RD2015_162.
5. N-(L-Arginino)succinate <=> L-Arginine. N-(L-Arginino)succinate <=> Fumarate + L-Arginine (R01086, EC 4.3.2.1). Catalysed by argininosuccinate lyase: RD2015_3725.
6. L-Arginine <=> CO2 + Ammonia. Reaction R13308. No gene is listed for this step.

C10-C20 isoprenoid biosynthesis, bacteria (module M00364, partly present):
1. Dimethylallyl diphosphate + Isopentenyl diphosphate <=> Geranyl diphosphate. Dimethylallyl diphosphate + Isopentenyl diphosphate <=> Diphosphate + Geranyl diphosphate (R01658, EC 2.5.1.1). Catalysed by farnesyl diphosphate synthase: RD2015_1649; geranylgeranyl diphosphate synthase, type II: RD2015_1034.
2. Geranyl diphosphate + Isopentenyl diphosphate <=> trans,trans-Farnesyl diphosphate. Geranyl diphosphate + Isopentenyl diphosphate <=> Diphosphate + trans,trans-Farnesyl diphosphate (R02003, EC 2.5.1.10). Catalysed by farnesyl diphosphate synthase: RD2015_1649; geranylgeranyl diphosphate synthase, type II: RD2015_1034.
3. trans,trans-Farnesyl diphosphate + Isopentenyl diphosphate <=> Geranylgeranyl diphosphate. trans,trans-Farnesyl diphosphate + Isopentenyl diphosphate <=> Diphosphate + Geranylgeranyl diphosphate (R02061, EC 2.5.1.29). Catalysed by geranylgeranyl diphosphate synthase, type II: RD2015_1034.

Further reactions:
  3-Oxo-OPC8-CoA <=> OPC6-CoA. OPC6-CoA + Acetyl-CoA <=> CoA + 3-Oxo-OPC8-CoA (R07891, EC 2.3.1.16). Catalysed by acetyl-CoA acyltransferase: RD2015_1393, RD2015_1193.
  3-Oxo-OPC6-CoA <=> OPC4-CoA. OPC4-CoA + Acetyl-CoA <=> CoA + 3-Oxo-OPC6-CoA (R07895, EC 2.3.1.16). Catalysed by acetyl-CoA acyltransferase: RD2015_1393, RD2015_1193.
  3-Oxo-OPC4-CoA <=> (+)-7-Isojasmonic acid CoA. (+)-7-Isojasmonic acid CoA + Acetyl-CoA <=> CoA + 3-Oxo-OPC4-CoA (R07899, EC 2.3.1.16). Catalysed by acetyl-CoA acyltransferase: RD2015_1393, RD2015_1193.
  Acetyl-CoA <=> Acetoacetyl-CoA. 2 Acetyl-CoA <=> CoA + Acetoacetyl-CoA (R00238, EC 2.3.1.16, 2.3.1.9). Catalysed by acetyl-CoA C-acetyltransferase: RD2015_1346, RD2015_1393, RD2015_829; acetyl-CoA acyltransferase: RD2015_1393, RD2015_1193.
  trans-Anhydromevalonate 5-phosphate <=> Isopentenyl phosphate. trans-Anhydromevalonate 5-phosphate <=> Isopentenyl phosphate + CO2 (R12895, EC 4.1.1.126). Catalysed by flavin prenyltransferase: RD2015_1064.
  5-Methylphenazine-1-carboxylate <=> Pyocyanine. 5-Methylphenazine-1-carboxylate + NADH + Oxygen <=> Pyocyanine + NAD+ + CO2 + H2O (R11346, EC 1.14.13.218). Catalysed by 5-methylphenazine-1-carboxylate 1-monooxygenase: RD2015_403.
  2-Phosphoglycolate <=> Glycolate. 2-Phosphoglycolate + H2O <=> Glycolate + Orthophosphate (R01334, EC 3.1.3.18). Catalysed by phosphoglycolate phosphatase: RD2015_4003, RD2015_520.
  Glycolate + Oxygen <=> Glyoxylate + Hydrogen peroxide (R00475, EC 1.1.3.15). Catalysed by glycolate dehydrogenase FAD-linked subunit: RD2015_356; glycolate dehydrogenase FAD-binding subunit: RD2015_355; glycolate dehydrogenase iron-sulfur subunit: RD2015_354.
  Hydrogen peroxide <=> Oxygen. 2 Hydrogen peroxide <=> Oxygen + 2 H2O (R00009, EC 1.11.1.6). Catalysed by catalase: RD2015_153, RD2015_2074.
  Glyoxylate + L-Glutamate <=> 2-Oxoglutarate + Glycine. Glycine + 2-Oxoglutarate <=> Glyoxylate + L-Glutamate (R00372, EC 2.6.1.-). Catalysed by 2-aminoadipate transaminase: RD2015_409.
  Glycine <=> L-Serine. 5,10-Methylenetetrahydrofolate + Glycine + H2O <=> Tetrahydrofolate + L-Serine (R00945, EC 2.1.2.1). Catalysed by glycine hydroxymethyltransferase: RD2015_2369.
  Hydroxypyruvate <=> D-Glycerate. D-Glycerate + NAD+ <=> Hydroxypyruvate + NADH + H+ (R01388, EC 1.1.1.81). Catalysed by glyoxylate/hydroxypyruvate/2-ketogluconate reductase: RD2015_3892.
  Hydroxypyruvate <=> D-Glycerate. D-Glycerate + NADP+ <=> Hydroxypyruvate + NADPH + H+ (R01392, EC 1.1.1.79, 1.1.1.81). Catalysed by glyoxylate/hydroxypyruvate/2-ketogluconate reductase: RD2015_3892.
  Glycine <=> Ammonia. Glycine + Tetrahydrofolate + NAD+ <=> 5,10-Methylenetetrahydrofolate + Ammonia + CO2 + NADH + H+ (R01221, EC 1.4.1.27). Catalysed by glycine cleavage system P protein (glycine dehydrogenase): RD2015_2966; dihydrolipoyl dehydrogenase: RD2015_1337, RD2015_1475; glycine cleavage system T protein (aminomethyltransferase): RD2015_2964; glycine cleavage system H protein: RD2015_2965.
  Demethylmenaquinol <=> Menaquinol. Demethylmenaquinol + S-Adenosyl-L-methionine <=> Menaquinol + S-Adenosyl-L-homocysteine (R09736, EC 2.1.1.163). Catalysed by demethylmenaquinone methyltransferase / 2-methoxy-6-polyprenyl-1,4-benzoquinol methylase: RD2015_3887.
  D-Fructose 6-phosphate <=> D-Mannose 6-phosphate. D-Mannose 6-phosphate <=> D-Fructose 6-phosphate (R00772, EC 5.3.1.8). Catalysed by mannose-1-phosphate guanylyltransferase / mannose-6-phosphate isomerase: RD2015_3857.
  D-Mannose 6-phosphate <=> D-Mannose 1-phosphate (R01818, EC 5.4.2.8). Catalysed by phosphomannomutase: RD2015_2347.
  D-Mannose 1-phosphate <=> GDP-mannose. GTP + D-Mannose 1-phosphate <=> Diphosphate + GDP-mannose (R00885, EC 2.7.7.13). Catalysed by mannose-1-phosphate guanylyltransferase / mannose-6-phosphate isomerase: RD2015_3857.
  Uroporphyrinogen III <=> Precorrin 2. 2 S-Adenosyl-L-methionine + Uroporphyrinogen III <=> 2 S-Adenosyl-L-homocysteine + Precorrin 2 (R03194, EC 2.1.1.107). Catalysed by uroporphyrin-III C-methyltransferase: RD2015_3913, RD2015_4399, RD2015_729; uroporphyrin-III C-methyltransferase: RD2015_3719.
  Anthraniloyl-CoA <=> 2-Methylquinolin-4-ol. Anthraniloyl-CoA + 2 Malonyl-CoA <=> 2-Methylquinolin-4-ol + 3 CO2 + 3 CoA (R12049, EC 2.3.1.-). Catalysed by acyl carrier protein: RD2015_2932, RD2015_4022, RD2015_803.
  Indoleglycerol phosphate <=> Indole. Indoleglycerol phosphate <=> Indole + D-Glyceraldehyde 3-phosphate (R02340, EC 4.2.1.20). Catalysed by tryptophan synthase alpha chain: RD2015_2299; tryptophan synthase beta chain: RD2015_2298.
  L-Methionine <=> S-Adenosyl-L-methionine. Orthophosphate + Diphosphate + S-Adenosyl-L-methionine <=> ATP + L-Methionine + H2O (R00177, EC 2.5.1.6). Catalysed by S-adenosylmethionine synthetase: RD2015_666.
  Phosphoenolpyruvate <=> 3-Phosphonopyruvate (R00661, EC 5.4.2.9). Catalysed by phosphoenolpyruvate phosphomutase: RD2015_687.
  Amylose <=> Starch (R02110, EC 2.4.1.18). Catalysed by 1,4-alpha-glucan branching enzyme: RD2015_3660.
  Starch <=> Maltodextrin. Starch + n H2O <=> (n+1) Maltodextrin (R11261, EC 3.2.1.68). Catalysed by isoamylase: RD2015_3659.
  L-Tryptophan <=> 7-Chloro-L-tryptophan. L-Tryptophan + FADH2 + Cl- + Oxygen + H+ <=> 7-Chloro-L-tryptophan + FAD + 2 H2O (R09570, EC 1.14.19.9). Catalysed by tryptophan 7-halogenase: RD2015_4477.
  gamma-Carotene <=> 1'-Hydroxy-gamma-carotene. gamma-Carotene + H2O <=> 1'-Hydroxy-gamma-carotene (R07516, EC 4.2.1.131). Catalysed by carotenoid 1,2-hydratase: RD2015_1032.
  1'-Hydroxy-1',2'-dihydro-beta,psi-caroten-4'-one <=> Thiothece-474. 1'-Hydroxy-1',2'-dihydro-beta,psi-caroten-4'-one + S-Adenosyl-L-methionine <=> Thiothece-474 + S-Adenosyl-L-homocysteine (R12753, EC 2.1.1.210). Catalysed by demethylspheroidene O-methyltransferase: RD2015_1035.
  Prephenate <=> L-Arogenate. Oxaloacetate + L-Arogenate <=> L-Aspartate + Prephenate (R01731, EC 2.6.1.57). Catalysed by aromatic-amino-acid transaminase: RD2015_2004, RD2015_262.
  L-Arogenate <=> L-Phenylalanine. L-Arogenate <=> L-Phenylalanine + H2O + CO2 (R00691, EC 4.2.1.51). Catalysed by chorismate mutase / prephenate dehydratase: RD2015_1862.
  L-Glutamate + L-Cysteine => gamma-L-Glutamyl-L-cysteine. ATP + L-Glutamate + L-Cysteine <=> ADP + Orthophosphate + gamma-L-Glutamyl-L-cysteine (R00894, EC 6.3.2.2). Catalysed by glutamate---cysteine ligase: RD2015_395, RD2015_872.
  L-Histidine => Hercynine. L-Histidine + 3 S-Adenosyl-L-methionine + H+ <=> Hercynine + 3 S-Adenosyl-L-homocysteine (R01169, EC 2.1.1.44). Catalysed by L-histidine Nalpha-methyltransferase: RD2015_1601.
  trans,trans-Farnesyl diphosphate <=> di-trans,poly-cis-Undecaprenyl diphosphate. trans,trans-Farnesyl diphosphate + 8 Isopentenyl diphosphate <=> di-trans,poly-cis-Undecaprenyl diphosphate + 8 Diphosphate (R06447, EC 2.5.1.31). Catalysed by undecaprenyl diphosphate synthase: RD2015_1510.
  trans,trans-Farnesyl diphosphate <=> all-trans-Octaprenyl diphosphate. trans,trans-Farnesyl diphosphate + 5 Isopentenyl diphosphate <=> all-trans-Octaprenyl diphosphate + 5 Diphosphate (R09248, EC 2.5.1.90). Catalysed by octaprenyl-diphosphate synthase: RD2015_1055.
  S-Farnesyl protein <=> Protein C-terminal S-farnesyl-L-cysteine. S-Farnesyl protein + H2O <=> Protein C-terminal S-farnesyl-L-cysteine + Peptide (R09845, EC 3.4.24.84). Catalysed by STE24 endopeptidase: RD2015_3558.
  Acyl-carrier protein + Malonyl-CoA <=> Malonyl-[acyl-carrier protein]. Malonyl-CoA + Acyl-carrier protein <=> CoA + Malonyl-[acyl-carrier protein] (R01626, EC 2.3.1.39). Catalysed by [acyl-carrier-protein] S-malonyltransferase: RD2015_3339, RD2015_4024.
  Acetyl-CoA <=> Malonyl-CoA. ATP + Acetyl-CoA + HCO3- <=> ADP + Orthophosphate + Malonyl-CoA (R00742, EC 6.4.1.2). Catalysed by acetyl-CoA carboxylase, biotin carboxylase subunit: RD2015_4153; acetyl-CoA carboxylase carboxyl transferase subunit alpha: RD2015_3246; acetyl-CoA carboxylase carboxyl transferase subunit beta: RD2015_2300; acetyl-CoA carboxylase biotin carboxyl carrier protein: RD2015_4152; acetyl-CoA/propionyl-CoA/long-chain acyl-CoA carboxylase, biotin carboxylase, biotin carboxyl carrier protein: RD2015_2173.
  Acetate <=> Acetyl-CoA. ATP + Acetate + CoA <=> AMP + Diphosphate + Acetyl-CoA (R00235, EC 6.2.1.1). Catalysed by acetyl-CoA synthetase: RD2015_1620, RD2015_1980.
  Propanoyl-CoA + Acetyl-CoA <=> 2-Methylacetoacetyl-CoA. Propanoyl-CoA + Acetyl-CoA <=> CoA + 2-Methylacetoacetyl-CoA (R00927, EC 2.3.1.16). Catalysed by acetyl-CoA acyltransferase: RD2015_1393, RD2015_1193.
  cis-beta-D-Glucosyl-2-hydroxycinnamate <=> cis-2-Hydroxycinnamate. cis-beta-D-Glucosyl-2-hydroxycinnamate + H2O <=> cis-2-Hydroxycinnamate + D-Glucose (R04998, EC 3.2.1.21). Catalysed by beta-glucosidase: RD2015_2813, RD2015_4475.
  Acetaldehyde <=> Acetate. Acetaldehyde + NADP+ + H2O <=> Acetate + NADPH + H+ (R00711, EC 1.2.1.-). Catalysed by aldehyde dehydrogenase: RD2015_515.
  Malonyl-CoA <=> Dodecanoyl-[acyl-carrier protein]. Malonyl-CoA + Acetyl-CoA <=> Dodecanoyl-[acyl-carrier protein] (R11671). Catalysed by 3-oxoacyl-[acyl-carrier protein] reductase: RD2015_2690, RD2015_3602, RD2015_4023; enoyl-[acyl-carrier protein] reductase I: RD2015_2913; [acyl-carrier-protein] S-malonyltransferase: RD2015_3339, RD2015_4024.
  L-Aspartate <=> Oxaloacetate. L-Aspartate + 2-Oxoglutarate <=> Oxaloacetate + L-Glutamate (R00355, EC 2.6.1.1). Catalysed by aspartate aminotransferase: RD2015_685.
  Pyruvate <=> Phosphoenolpyruvate. ATP + Pyruvate + H2O <=> AMP + Phosphoenolpyruvate + Orthophosphate (R00199, EC 2.7.9.2). Catalysed by pyruvate, water dikinase: RD2015_1523.
  Pyruvate <=> Phosphoenolpyruvate. ATP + Pyruvate <=> ADP + Phosphoenolpyruvate (R00200, EC 2.7.1.40). Catalysed by pyruvate kinase: RD2015_616.
  Pyruvate <=> Acetyl-CoA. Pyruvate + CoA + NAD+ <=> Acetyl-CoA + CO2 + NADH + H+ (R00209, EC 1.2.1.104). Catalysed by pyruvate dehydrogenase E1 component: RD2015_1335; dihydrolipoyl dehydrogenase: RD2015_1337, RD2015_1475; pyruvate dehydrogenase E2 component (dihydrolipoyllysine-residue acetyltransferase): RD2015_1336.
  Oxaloacetate <=> Phosphoenolpyruvate. GTP + Oxaloacetate <=> GDP + Phosphoenolpyruvate + CO2 (R00431, EC 4.1.1.32). Catalysed by phosphoenolpyruvate carboxykinase (GTP): RD2015_196.
  Oxaloacetate <=> Phosphoenolpyruvate. ITP + Oxaloacetate <=> IDP + Phosphoenolpyruvate + CO2 (R00726, EC 4.1.1.32). Catalysed by phosphoenolpyruvate carboxykinase (GTP): RD2015_196.
  4-Coumarate <=> 4-Hydroxystyrene. 4-Coumarate <=> 4-Hydroxystyrene + CO2 (R02952, EC 4.1.1.102). Catalysed by flavin prenyltransferase: RD2015_1064.
  Sinapyl alcohol <=> Syringyl lignin (R03919, EC 1.11.1.21). Catalysed by catalase-peroxidase: RD2015_4205.
  L-Tyrosine <=> 3-(4-Hydroxyphenyl)pyruvate. L-Tyrosine + 2-Oxoglutarate <=> 3-(4-Hydroxyphenyl)pyruvate + L-Glutamate (R00734, EC 2.6.1.1, 2.6.1.57, 2.6.1.9). Catalysed by aspartate aminotransferase: RD2015_685; histidinol-phosphate aminotransferase: RD2015_1085, RD2015_4188; aromatic-amino-acid transaminase: RD2015_2004, RD2015_262.
  Coniferyl alcohol <=> Guaiacyl lignin (R02596, EC 1.11.1.21). Catalysed by catalase-peroxidase: RD2015_4205.
  4-Coumaryl alcohol <=> p-Hydroxyphenyl lignin (R04007, EC 1.11.1.21). Catalysed by catalase-peroxidase: RD2015_4205.
  Geranylgeranyl diphosphate <=> Phytyl diphosphate. Geranylgeranyl diphosphate + 3 H+ + 3 NADPH <=> Phytyl diphosphate + 3 NADP+ (R02063, EC 1.3.1.83). Catalysed by geranylgeranyl diphosphate/geranylgeranyl-bacteriochlorophyllide a reductase: RD2015_1020.
  all-trans-Neurosporene <=> Chloroxanthin. all-trans-Neurosporene + H2O <=> Chloroxanthin (R07532, EC 4.2.1.131). Catalysed by carotenoid 1,2-hydratase: RD2015_1032.
  Chloroxanthin <=> 3,4-Dihydrospheroidene. Chloroxanthin + S-Adenosyl-L-methionine <=> 3,4-Dihydrospheroidene + S-Adenosyl-L-homocysteine (R07533, EC 2.1.1.210). Catalysed by demethylspheroidene O-methyltransferase: RD2015_1035.
  Chloroxanthin <=> Demethylspheroidene (R07534, EC 1.3.99.27). Catalysed by 1-hydroxycarotenoid 3,4-desaturase: RD2015_1033.
  Demethylspheroidene <=> Spheroidene. Demethylspheroidene + S-Adenosyl-L-methionine <=> Spheroidene + S-Adenosyl-L-homocysteine (R07535, EC 2.1.1.210). Catalysed by demethylspheroidene O-methyltransferase: RD2015_1035.
  Spheroidene <=> Hydroxyspheroidene. Spheroidene + H2O <=> Hydroxyspheroidene (R07536, EC 4.2.1.131). Catalysed by carotenoid 1,2-hydratase: RD2015_1032.
  Spheroidenone <=> Hydroxyspheroidenone. Spheroidenone + H2O <=> Hydroxyspheroidenone (R07539, EC 4.2.1.131). Catalysed by carotenoid 1,2-hydratase: RD2015_1032.
  Dimethylallyl diphosphate <=> tRNA containing 6-isopentenyladenosine. Dimethylallyl diphosphate + tRNA adenine <=> Diphosphate + tRNA containing 6-isopentenyladenosine (R01122, EC 2.5.1.75). Catalysed by tRNA dimethylallyltransferase: RD2015_3175.
  Dimethylallyl diphosphate <=> 1-Hydroxy-2-methyl-2-butenyl 4-diphosphate. Dimethylallyl diphosphate + 2 Oxidized ferredoxin + H2O <=> 1-Hydroxy-2-methyl-2-butenyl 4-diphosphate + 2 Reduced ferredoxin + 2 H+ (R08210, EC 1.17.7.4). Catalysed by 4-hydroxy-3-methylbut-2-en-1-yl diphosphate reductase: RD2015_3692.
  Menaquinone <=> Menaquinol. Menaquinone + H+ + NADH <=> Menaquinol + NAD+ (R02964, EC 1.6.5.2). Catalysed by NAD(P)H dehydrogenase (quinone): RD2015_2512; NAD(P)H dehydrogenase (quinone): RD2015_3408.
  Phenazine-1-carboxylate <=> 1-Hydroxyphenazine. Phenazine-1-carboxylate + NADH + Oxygen + H+ <=> 1-Hydroxyphenazine + NAD+ + CO2 + H2O (R11578, EC 1.14.13.218). Catalysed by 5-methylphenazine-1-carboxylate 1-monooxygenase: RD2015_403.
  Phylloquinol <=> Phylloquinone. Phylloquinone + NADH + H+ <=> Phylloquinol + NAD+ (R03816, EC 1.6.5.2). Catalysed by NAD(P)H dehydrogenase (quinone): RD2015_2512; NAD(P)H dehydrogenase (quinone): RD2015_3408.
  L-Valine <=> 3-Methyl-2-oxobutanoic acid. L-Valine + Pyruvate <=> 3-Methyl-2-oxobutanoic acid + L-Alanine (R01215, EC 2.6.1.66). Catalysed by alanine-synthesizing transaminase: RD2015_3032.
  L-Valine <=> 3-Methyl-2-oxobutanoic acid. L-Valine + H2O + NAD+ <=> 3-Methyl-2-oxobutanoic acid + Ammonia + NADH + H+ (R01434, EC 1.4.1.9). Catalysed by leucine dehydrogenase: RD2015_2797.
  L-Isoleucine <=> (S)-3-Methyl-2-oxopentanoic acid. L-Isoleucine + NAD+ + H2O <=> (S)-3-Methyl-2-oxopentanoic acid + Ammonia + NADH + H+ (R02196, EC 1.4.1.9). Catalysed by leucine dehydrogenase: RD2015_2797.
  2-Oxoglutarate <=> Succinyl-CoA. 2-Oxoglutarate + CoA + NAD+ <=> Succinyl-CoA + CO2 + NADH + H+ (R08549, EC 1.2.1.105). Catalysed by 2-oxoglutarate dehydrogenase E1 component: RD2015_1467, RD2015_1473, RD2015_776; dihydrolipoyl dehydrogenase: RD2015_1337, RD2015_1475; 2-oxoglutarate dehydrogenase E2 component (dihydrolipoamide succinyltransferase): RD2015_1474.
  L-Glutamate <=> 2-Oxoglutarate. 2 L-Glutamate + NADP+ <=> L-Glutamine + 2-Oxoglutarate + NADPH + H+ (R00114, EC 1.4.1.13). Catalysed by glutamate synthase (NADPH) large chain: RD2015_977; glutamate synthase (NADPH) small chain: RD2015_978.
  L-Glutamate <=> L-Glutamyl 5-phosphate. ATP + L-Glutamate <=> ADP + L-Glutamyl 5-phosphate (R00239, EC 2.7.2.11). Catalysed by glutamate 5-kinase: RD2015_1059.
  L-Glutamate <=> N-Acetyl-L-glutamate. Acetyl-CoA + L-Glutamate <=> CoA + N-Acetyl-L-glutamate (R00259, EC 2.3.1.1). Catalysed by glutamate N-acetyltransferase / amino-acid N-acetyltransferase: RD2015_1308; amino-acid N-acetyltransferase: RD2015_1581.
  N-Acetyl-L-glutamate <=> N-Acetyl-L-glutamate 5-phosphate. ATP + N-Acetyl-L-glutamate <=> ADP + N-Acetyl-L-glutamate 5-phosphate (R02649, EC 2.7.2.8). Catalysed by acetylglutamate kinase: RD2015_1277.
  Uroporphyrinogen I <=> Coproporphyrinogen I. Uroporphyrinogen I <=> Coproporphyrinogen I + 4 CO2 (R04972, EC 4.1.1.37). Catalysed by uroporphyrinogen decarboxylase: RD2015_432.
  Protoporphyrin <=> Magnesium protoporphyrin. ATP + Protoporphyrin + Magnesium cation + H2O <=> ADP + Orthophosphate + Magnesium protoporphyrin + 2 H+ (R03877, EC 6.6.1.1). Catalysed by magnesium chelatase subunit H: RD2015_1012; magnesium chelatase subunit D: RD2015_1025; magnesium chelatase subunit I: RD2015_1024.
  Magnesium protoporphyrin <=> Magnesium protoporphyrin monomethyl ester. S-Adenosyl-L-methionine + Magnesium protoporphyrin <=> S-Adenosyl-L-homocysteine + Magnesium protoporphyrin monomethyl ester (R04237, EC 2.1.1.11). Catalysed by magnesium-protoporphyrin O-methyltransferase: RD2015_1010.
  Magnesium protoporphyrin monomethyl ester <=> 13(1)-Hydroxy-magnesium-protoporphyrin IX 13-monomethyl ester. Magnesium protoporphyrin monomethyl ester + NADPH + H+ + Oxygen <=> 13(1)-Hydroxy-magnesium-protoporphyrin IX 13-monomethyl ester + NADP+ + H2O (R06265, EC 1.14.13.81). Catalysed by magnesium-protoporphyrin IX monomethyl ester (oxidative) cyclase: RD2015_1005.
  13(1)-Hydroxy-magnesium-protoporphyrin IX 13-monomethyl ester <=> 13(1)-Oxo-magnesium-protoporphyrin IX 13-monomethyl ester. 13(1)-Hydroxy-magnesium-protoporphyrin IX 13-monomethyl ester + NADPH + H+ + Oxygen <=> 13(1)-Oxo-magnesium-protoporphyrin IX 13-monomethyl ester + NADP+ + 2 H2O (R06266, EC 1.14.13.81). Catalysed by magnesium-protoporphyrin IX monomethyl ester (oxidative) cyclase: RD2015_1005.
  13(1)-Oxo-magnesium-protoporphyrin IX 13-monomethyl ester <=> Divinylprotochlorophyllide. 13(1)-Oxo-magnesium-protoporphyrin IX 13-monomethyl ester + NADPH + H+ + Oxygen <=> Divinylprotochlorophyllide + NADP+ + 2 H2O (R06267, EC 1.14.13.81). Catalysed by magnesium-protoporphyrin IX monomethyl ester (oxidative) cyclase: RD2015_1005.
  Heme <=> Heme O. Heme + H2O + trans,trans-Farnesyl diphosphate <=> Heme O + Diphosphate (R07411, EC 2.5.1.141). Catalysed by heme o synthase: RD2015_4092.
  Heme O <=> Heme A. Heme O + H2O + 2 Acceptor <=> Heme A + 2 Reduced acceptor (R07412, EC 1.17.99.9). Catalysed by heme a synthase: RD2015_4093.
  3-Phospho-D-glycerate <=> 3-Phospho-D-glyceroyl phosphate. ATP + 3-Phospho-D-glycerate <=> ADP + 3-Phospho-D-glyceroyl phosphate (R01512, EC 2.7.2.3). Catalysed by phosphoglycerate kinase: RD2015_613.
  3-Phospho-D-glycerate <=> 3-Phosphonooxypyruvate. 3-Phospho-D-glycerate + NAD+ <=> 3-Phosphonooxypyruvate + NADH + H+ (R01513, EC 1.1.1.95). Catalysed by D-3-phosphoglycerate dehydrogenase / 2-oxoglutarate reductase: RD2015_1800.
  L-Serine <=> Pyruvate. L-Serine <=> Pyruvate + Ammonia (R00220, EC 4.3.1.17, 4.3.1.19). Catalysed by L-serine dehydratase: RD2015_2967; threonine dehydratase: RD2015_955; L-serine/L-threonine ammonia-lyase: RD2015_4289.
  L-Serine <=> O-Phospho-L-serine. O-Phospho-L-serine + H2O <=> L-Serine + Orthophosphate (R00582, EC 3.1.3.3). Catalysed by phosphoserine phosphatase: RD2015_3401.
  O-Phospho-L-serine <=> 3-Phosphonooxypyruvate. O-Phospho-L-serine + 2-Oxoglutarate <=> 3-Phosphonooxypyruvate + L-Glutamate (R04173, EC 2.6.1.52). Catalysed by phosphoserine aminotransferase: RD2015_1863.
  L-Serine <=> L-Cysteine. L-Serine + Hydrogen sulfide <=> L-Cysteine + H2O (R00891, EC 4.2.1.22). Catalysed by cystathionine beta-synthase: RD2015_67.
  L-Serine <=> L-Cystathionine. L-Serine + L-Homocysteine <=> L-Cystathionine + H2O (R01290, EC 4.2.1.22). Catalysed by cystathionine beta-synthase: RD2015_67.
  L-Cystathionine <=> L-Cysteine. L-Cystathionine + H2O <=> L-Cysteine + Ammonia + 2-Oxobutanoate (R01001, EC 4.4.1.1). Catalysed by cystathionine gamma-lyase: RD2015_66.
  L-Cystathionine <=> L-Homocysteine. L-Cystathionine + H2O <=> L-Homocysteine + Ammonia + Pyruvate (R01286, EC 4.4.1.13). Catalysed by cysteine-S-conjugate beta-lyase: RD2015_3363.
  L-Homocysteine <=> L-Methionine. 5-Methyltetrahydrofolate + L-Homocysteine <=> Tetrahydrofolate + L-Methionine (R00946, EC 2.1.1.13). Catalysed by 5-methyltetrahydrofolate--homocysteine methyltransferase: RD2015_365, RD2015_367.
  2-(2'-Methylthio)ethylmalic acid <=> 3-(2'-Methylthio)ethylmalic acid (R08620, EC 4.2.1.170). Catalysed by 3-isopropylmalate/(R)-2-methylmalate dehydratase large subunit: RD2015_2291.
  2-Oxo-5-methylthiopentanoic acid <=> Homomethionine. 2-Oxo-5-methylthiopentanoic acid + L-Amino acid <=> Homomethionine + 2-Oxo acid (R08622, EC 2.6.1.-). Catalysed by branched-chain amino acid aminotransferase: RD2015_245.
  D-Glycerate <=> 2-Phospho-D-glycerate. D-Glycerate + ATP <=> 2-Phospho-D-glycerate + ADP (R08572, EC 2.7.1.165). Catalysed by glycerate 2-kinase: RD2015_3967.
  2-Phospho-D-glycerate <=> Phosphoenolpyruvate. 2-Phospho-D-glycerate <=> Phosphoenolpyruvate + H2O (R00658, EC 4.2.1.11). Catalysed by enolase 1/2/3: RD2015_2836.
  2-Phospho-D-glycerate <=> 3-Phospho-D-glycerate (R01518, EC 5.4.2.11). Catalysed by 2,3-bisphosphoglycerate-dependent phosphoglycerate mutase: RD2015_4113; 2,3-bisphosphoglycerate-dependent phosphoglycerate mutase: RD2015_4466.
  Ammonia <=> L-Glutamine. L-Glutamine + H2O <=> L-Glutamate + Ammonia (R00256, EC 6.3.5.5). Catalysed by carbamoyl-phosphate synthase large subunit: RD2015_2130; carbamoyl-phosphate synthase small subunit: RD2015_2129.
  L-Proline <=> (S)-1-Pyrroline-5-carboxylate. L-Proline + NAD+ <=> (S)-1-Pyrroline-5-carboxylate + NADH + H+ (R01248, EC 1.5.1.2). Catalysed by pyrroline-5-carboxylate reductase: RD2015_134.
  L-Proline <=> (S)-1-Pyrroline-5-carboxylate. L-Proline + NADP+ <=> (S)-1-Pyrroline-5-carboxylate + NADPH + H+ (R01251, EC 1.5.1.2). Catalysed by pyrroline-5-carboxylate reductase: RD2015_134.
  L-Proline <=> (S)-1-Pyrroline-5-carboxylate. L-Proline + Quinone <=> (S)-1-Pyrroline-5-carboxylate + Hydroquinone (R01253, EC 1.5.5.2). Catalysed by RHH-type transcriptional regulator, proline utilization regulon repressor / proline dehydrogenase / delta 1-pyrroline-5-carboxylate dehydrogenase: RD2015_133.
  ATP + Glycerol <=> ADP + sn-Glycerol 3-phosphate (R00847, EC 2.7.1.30). Catalysed by glycerol kinase: RD2015_314.
  CDP-diacylglycerol <=> Phosphatidylserine. CDP-diacylglycerol + L-Serine <=> CMP + Phosphatidylserine (R01800, EC 2.7.8.8). Catalysed by CDP-diacylglycerol---serine O-phosphatidyltransferase: RD2015_1442, RD2015_344.
  Phosphatidylserine <=> Phosphatidylethanolamine. Phosphatidylserine <=> Phosphatidylethanolamine + CO2 (R02055, EC 4.1.1.65). Catalysed by phosphatidylserine decarboxylase: RD2015_4139, RD2015_4806.
  Phosphatidate <=> CDP-diacylglycerol. CTP + Phosphatidate <=> Diphosphate + CDP-diacylglycerol (R01799, EC 2.7.7.41). Catalysed by phosphatidate cytidylyltransferase: RD2015_1240, RD2015_1511.
  Phosphatidate <=> 1-Acyl-sn-glycerol 3-phosphate. Phosphatidate + CoA <=> 1-Acyl-sn-glycerol 3-phosphate + Acyl-CoA (R02241, EC 2.3.1.51). Catalysed by 1-acyl-sn-glycerol-3-phosphate acyltransferase: RD2015_4115, RD2015_4382.
  Phosphatidylcholine <=> 1,2-Diacyl-sn-glycerol. Phosphatidylcholine + H2O <=> 1,2-Diacyl-sn-glycerol + Choline phosphate (R01312, EC 3.1.4.3). Catalysed by phospholipase C: RD2015_488, RD2015_744.
  1,2-Diacyl-sn-glycerol <=> Phosphatidate. ATP + 1,2-Diacyl-sn-glycerol <=> ADP + Phosphatidate (R02240, EC 2.7.1.107). Catalysed by diacylglycerol kinase (ATP): RD2015_1434.
  Links Triacylglycerol and 1,2-Diacyl-sn-glycerol. Triacylglycerol + CoA <=> 1,2-Diacyl-sn-glycerol + Acyl-CoA (R02251, EC 2.3.1.20). Catalysed by wax synthase / diacylglycerol O-acyltransferase: RD2015_880.
  Phosphatidylcholine <=> (9Z,12Z,15Z)-Octadecatrienoic acid. Phosphatidylcholine + H2O <=> 1-Acyl-sn-glycero-3-phosphocholine + (9Z,12Z,15Z)-Octadecatrienoic acid (R07859, EC 3.1.1.4). Catalysed by phospholipase A1/A2: RD2015_291.
  Phosphatidylcholine <=> (9Z,12Z,15Z)-Octadecatrienoic acid. Phosphatidylcholine + H2O <=> 2-Acyl-sn-glycero-3-phosphocholine + (9Z,12Z,15Z)-Octadecatrienoic acid (R07860, EC 3.1.1.32). Catalysed by phospholipase A1/A2: RD2015_291.
  Phosphatidylethanolamine <=> 1,2-Diacyl-sn-glycerol. Phosphatidylethanolamine + H2O <=> 1,2-Diacyl-sn-glycerol + Ethanolamine phosphate (R02052, EC 3.1.4.3). Catalysed by phospholipase C: RD2015_488, RD2015_744.
  ADP <=> ATP. ATP + NDP <=> ADP + Nucleoside triphosphate (R00331, EC 2.7.4.6). Catalysed by nucleoside-diphosphate kinase: RD2015_1485.
